A KEGG organism pathway
Organism: Enterococcus faecalis V583 (Prokaryotes > Bacteria > Bacilli > Enterococcus)
The steps and any description are KEGG's general ones. This genome's genes are matched to them by orthology.

Reactions:
  L-Aspartate => 4-Phospho-L-aspartate. ATP + L-Aspartate <=> ADP + 4-Phospho-L-aspartate (R00480, EC 2.7.2.4). Catalysed by aspartate kinase: EF0368.
  Pyruvate + L-Aspartate 4-semialdehyde => (2S,4S)-4-Hydroxy-2,3,4,5-tetrahydrodipicolinate. L-Aspartate 4-semialdehyde + Pyruvate <=> (2S,4S)-4-Hydroxy-2,3,4,5-tetrahydrodipicolinate + H2O (R10147, EC 4.3.3.7). Catalysed by 4-hydroxy-tetrahydrodipicolinate synthase: dapA (EF1184).
  (2S,4S)-4-Hydroxy-2,3,4,5-tetrahydrodipicolinate => 2,3,4,5-Tetrahydrodipicolinate. 2,3,4,5-Tetrahydrodipicolinate + NAD+ + H2O <=> (2S,4S)-4-Hydroxy-2,3,4,5-tetrahydrodipicolinate + NADH + H+ (R04198, EC 1.17.1.8). Catalysed by 4-hydroxy-tetrahydrodipicolinate reductase: dapB (EF1557).
  (2S,4S)-4-Hydroxy-2,3,4,5-tetrahydrodipicolinate => 2,3,4,5-Tetrahydrodipicolinate. 2,3,4,5-Tetrahydrodipicolinate + NADP+ + H2O <=> (2S,4S)-4-Hydroxy-2,3,4,5-tetrahydrodipicolinate + NADPH + H+ (R04199, EC 1.17.1.8). Catalysed by 4-hydroxy-tetrahydrodipicolinate reductase: dapB.

Other genes on the map:
  asd (EF1183): aspartate-semialdehyde dehydrogenase [K00133; EC 1.2.1.11]

The pathway described above: Monobactam biosynthesis - Enterococcus faecalis V583
KEGG pathway efa00261
Class: Metabolism > Biosynthesis of other secondary metabolites
